One subsystem of SRR9220271.asm1 (Gibbons-Lab/2021_microbiome_course_data), a genome-scale metabolic model of an organism or community that the file does not name: 3 reactions and 2 genes.
The model file names no subsystems; reactions are grouped by the subsystem or pathway that their identifiers have in BiGG, VMH, KEGG or MetaCyc, so a group may be only a fragment of its pathway.

1. Acetolactate synthase (step 2)
   2-(alpha-Hydroxyethyl)thiamine diphosphate + Pyruvate -> (S)-2-Acetolactate + Thiamine diphosphate  (cytosol)
   Genes: k141_24_25 or k141_51_48

2. Ketol-acid reductoisomerase
   (S)-2-Aceto-2-hydroxybutanoate -> (R)-3-Hydroxy-3-methyl-2-oxopentanoate  (cytosol)

3. Ketol-acid reductoisomerase, (R)-2,3-Dihydroxy-3-methylpentanoate forming
   (R)-3-Hydroxy-3-methyl-2-oxopentanoate + H+ + Nicotinamide adenine dinucleotide phosphate - reduced -> (R)-2,3-Dihydroxy-3-methylpentanoate + Nicotinamide adenine dinucleotide phosphate  (cytosol)

Genes: k141_24_25, k141_51_48

Subsystem: Amino acid metabolism: Valine, Leucine and Isoleucine biosynthesis